Cardiolipin Biosynthesis CL(10:0/a-15:0/i-15:0/a-25:0) (PW181480)

Organism: Homo sapiens
Category: Metabolic

Summary
Cardiolipin (CL) is an important component of the inner mitochondrial membrane where it constitutes about 20% of the total lipid composition. It is essential for the optimal function of numerous enzymes that are involved in mitochondrial energy metabolism (Wikipedia). Cardiolipin biosynthesis occurs mainly in the mitochondria, but there also exists an alternative synthesis route for CDP-diacylglycerol that takes place in the endoplasmic reticulum. This second route may supplement this pathway. All membrane-localized enzymes are coloured dark green in the image. First, dihydroxyacetone phosphate (or glycerone phosphate) from glycolysis is used by the cytosolic enzyme glycerol-3-phosphate dehydrogenase [NAD(+)] to synthesize sn-glycerol 3-phosphate. Second, the mitochondrial outer membrane enzyme glycerol-3-phosphate acyltransferase esterifies an acyl-group to the sn-1 position of sn-glycerol 3-phosphate to form 1-acyl-sn-glycerol 3-phosphate (lysophosphatidic acid or LPA). Third, the enzyme 1-acyl-sn-glycerol-3-phosphate acyltransferase converts LPA into phosphatidic acid (PA or 1,2-diacyl-sn-glycerol 3-phosphate) by esterifying an acyl-group to the sn-2 position of the glycerol backbone. PA is then transferred to the inner mitochondrial membrane to continue cardiolipin synthesis. Fourth, magnesium-dependent phosphatidate cytidylyltransferase catalyzes the conversion of PA into CDP-diacylglycerol. Fifth, CDP-diacylglycerol--glycerol-3-phosphate 3-phosphatidyltransferase synthesizes phosphatidylglycerophosphate (PGP). Sixth, phosphatidylglycerophosphatase and protein-tyrosine phosphatase dephosphorylates PGP to form phosphatidylglycerol (PG). Last, cardiolipin synthase catalyzes the synthesis of cardiolipin by transferring a phosphatidyl group from a second CDP-diacylglycerol to PG. It requires a divalent metal cation cofactor.

Reactions among these elements
1. Dihydroxyacetone phosphate + NADH => Glycerol 3-phosphate + NAD; enzyme: Glycerol-3-phosphate dehydrogenase [NAD(+)], cytoplasmic (GPD1)
2. Decanoyl-CoA + Glycerol 3-phosphate => Coenzyme A + LysoPA(10:0/0:0); enzyme: Glycerol-3-phosphate acyltransferase (GPAM), glycerol-3-phosphate acyltransferase
3. LysoPA(10:0/0:0) + Anteisopentadecanoyl-CoA => Coenzyme A + PA(10:0/a-15:0); enzyme: 1-Acyl-sn-glycerol-3-phosphate acyltransferase epsilon

Proteins
Glycerol-3-phosphate dehydrogenase [NAD(+)], cytoplasmic (GPD1, P21695); 1-Acyl-sn-glycerol-3-phosphate acyltransferase epsilon (AGPAT5, Q9NUQ2); Phosphatidate cytidylyltransferase 2 (CDS2, O95674); CDP-diacylglycerol--glycerol-3-phosphate 3-phosphatidyltransferase, mitochondrial (PGS1, Q32NB8); Phosphatidylglycerophosphatase and protein-tyrosine phosphatase 1 (PTPMT1, Q8WUK0); Cardiolipin synthase (CRLS1, Q9UJA2); Glycerol-3-phosphate acyltransferase

Genes in the diagram
GPAM

Metabolites
Anteisopentadecanoyl-CoA; CDP-DG(i-15:0/a-25:0); Coenzyme A; Cytidine monophosphate; Cytidine triphosphate; Decanoyl-CoA; Dihydroxyacetone phosphate; Glycerol 3-phosphate; Hydrogen Ion; LysoPA(10:0/0:0); NAD; NADH; PA(10:0/a-15:0); PG(16:0/16:0); Phosphate; Pyrophosphate; Water

References
PMID 16678169, PMID 21173190, PMID 22409430, PMID 16460752